Transport, extracellular in Staphylococcus aureus M1244 (part 2 of 2)
Subsystem of AGORA2 Staphylococcus aureus M1244, a genome-scale metabolic model of Staphylococcus aureus M1244, version 2.01. It holds 190 reactions and 146 genes.

reaction | equation | compartment | EC | gene rule | PMID
GLYPROabc: Glycyl-L-proline transport via ABC system | ATP [cytosol] + Glycylproline [extracellular space] + Water [cytosol] → ADP [cytosol] + Glycylproline [cytosol] + proton [cytosol] + hydrogenphosphate [cytosol] | several | - | (WWE_RS13415 or WWE_RS13395) or (WWE_RS13425 or WWE_RS13385) or (WWE_RS13410 or WWE_RS13390) or WWE_RS08445 or (WWE_RS05090 or WWE_RS13400 or WWE_RS13405) | -
GLYTYRabc: Glycyl-L-tyrosine transport via ABC system | ATP [cytosol] + Glycyl-L-tyrosine [extracellular space] + Water [cytosol] → ADP [cytosol] + Glycyl-L-tyrosine [cytosol] + proton [cytosol] + hydrogenphosphate [cytosol] | several | - | (WWE_RS13395 or WWE_RS13415) or (WWE_RS13385 or WWE_RS13425) or (WWE_RS13410 or WWE_RS13390) or WWE_RS08445 or (WWE_RS13405 or WWE_RS05090 or WWE_RS13400) | -
GLYt2r: Glycine Reversible Transport via Proton Symport | Glycine [extracellular space] + proton [extracellular space] ⇌ Glycine [cytosol] + proton [cytosol] | several | - | 1169270.3.1718_7.peg or 1169270.3.2443_7.peg | -
H2Ot: H2O Transport via Diffusion | Water [extracellular space] ⇌ Water [cytosol] | several | - | - | -
H2St: h2s transport (diffusion) | Hydrogen sulfide [extracellular space] ⇌ Hydrogen sulfide [cytosol] | several | - | - | -
HEMEti: Heme transport via ABC system | ATP [cytosol] + Water [cytosol] + Protoheme [extracellular space] → ADP [cytosol] + proton [cytosol] + Protoheme [cytosol] + hydrogenphosphate [cytosol] | several | 3.6.3.41 | WWE_RS07030 and WWE_RS07025 and (WWE_RS13630 or WWE_RS04490 or WWE_RS07035) | -
HG2abc: Mercury (Hg+2) ABC transporter | ATP [cytosol] + Water [cytosol] + Hg2+ [cytosol] → ADP [cytosol] + proton [cytosol] + Hg2+ [extracellular space] + hydrogenphosphate [cytosol] | several | - | WWE_RS08885 | -
HISCAT1: Transport of L-Histidine by Y+ Transporter | L-histidine [cytosol] ⇌ L-histidine [extracellular space] | several | - | 1169270.3.2321_16.peg | -
ILEt2r: L-isoleucine reversible transport via proton symport | proton [extracellular space] + L-isoleucine [extracellular space] ⇌ proton [cytosol] + L-isoleucine [cytosol] | several | - | WWE_RS15820 or WWE_RS04840 or WWE_RS05420 | -
ILEt4: Transport of L-Isoleucine  via Sodium Symport | L-isoleucine [extracellular space] + Sodium [extracellular space] → L-isoleucine [cytosol] + Sodium [cytosol] | several | - | 1169270.3.1436_27.peg | -
INSt2: Inosine Transport in via Proton Symport, Reversible | proton [extracellular space] + Inosine [extracellular space] ⇌ proton [cytosol] + Inosine [cytosol] | several | - | WWE_RS11195 | -
LACpts: Lactose transport via PEP:Pyr PTS | Lactose [extracellular space] + Phosphoenolpyruvate [cytosol] → Lactose 6-phosphate [cytosol] + Pyruvate [cytosol] | several | 2.8.3.1 | WWE_RS07115 or WWE_RS07120 or WWE_RS07115 | -
LEUt2r: L-leucine reversible transport via proton symport | proton [extracellular space] + L-leucine [extracellular space] ⇌ proton [cytosol] + L-leucine [cytosol] | several | - | WWE_RS05420 or WWE_RS04840 or WWE_RS15820 | -
LEUt4: Transport of L-Leucine via Sodium Symport | L-leucine [extracellular space] + Sodium [extracellular space] → L-leucine [cytosol] + Sodium [cytosol] | several | - | 1169270.3.1436_27.peg | -
LYSt3: L-lysine transport out via proton antiport (cytoplasm to extracellular) | proton [extracellular space] + L-lysine [cytosol] → proton [cytosol] + L-lysine [extracellular space] | several | - | WWE_RS12570 | -
L_LACt2r: L-Lactate Reversible Transport via Proton Symport | proton [extracellular space] + L-lactate [extracellular space] ⇌ proton [cytosol] + L-lactate [cytosol] | several | - | WWE_RS04465 or WWE_RS07955 | -
MALNAt: na1[c]/malate symporter | L-malate [extracellular space] + Sodium [extracellular space] ⇌ L-malate [cytosol] + Sodium [cytosol] | several | - | WWE_RS09555 | -
MALt2r: L-malate reversible transport via proton symport | proton [extracellular space] + L-malate [extracellular space] ⇌ proton [cytosol] + L-malate [cytosol] | several | - | WWE_RS09555 | -
MALTHXabc: maltohexaose transport via ABC system | ATP [cytosol] + Water [cytosol] + Maltohexaose [extracellular space] → ADP [cytosol] + proton [cytosol] + Maltohexaose [cytosol] + hydrogenphosphate [cytosol] | several | - | WWE_RS04985 or WWE_RS04990 or WWE_RS04975 or WWE_RS04980 | -
MALTTRabc: Maltotriose transport via ABC system | ATP [cytosol] + Water [cytosol] + maltotriose [extracellular space] → ADP [cytosol] + proton [cytosol] + maltotriose [cytosol] + hydrogenphosphate [cytosol] | several | 3.6.3 | WWE_RS04990 and WWE_RS04980 and WWE_RS04985 and WWE_RS04975 | -
MALTabc: maltose transport via ABC system | ATP [cytosol] + Water [cytosol] + Maltose [extracellular space] → ADP [cytosol] + proton [cytosol] + Maltose [cytosol] + hydrogenphosphate [cytosol] | several | 3.6.3.19 | WWE_RS04975 or WWE_RS04975 or (WWE_RS04990 and WWE_RS04985 and WWE_RS04980) | -
MALTpts: maltose transport via PEP:Pyr PTS | Maltose [extracellular space] + Phosphoenolpyruvate [cytosol] → Maltose 6-phosphate [cytosol] + Pyruvate [cytosol] | several | - | unknown gene and WWE_RS05115 and WWE_RS13855 and WWE_RS05115 | -
MAN6Pt6_2: Mannose-6-phosphate transport via phosphate antiport | D-Mannose 6-phosphate [extracellular space] + 2 hydrogenphosphate [cytosol] → D-Mannose 6-phosphate [cytosol] + 2 hydrogenphosphate [extracellular space] | several | - | WWE_RS05015 | -
MANabc: mannose transport via ABC transporter | ATP [cytosol] + Water [cytosol] + D-Mannose [extracellular space] → ADP [cytosol] + proton [cytosol] + D-Mannose [cytosol] + hydrogenphosphate [cytosol] | several | - | - | -
MANpts: D-mannose transport via PEP:Pyr PTS | D-Mannose [extracellular space] + Phosphoenolpyruvate [cytosol] → D-Mannose 6-phosphate [cytosol] + Pyruvate [cytosol] | several | - | WWE_RS13855 and WWE_RS09295 and WWE_RS09295 and unknown gene and WWE_RS09295 | -
METALAabc: L-methionyl-L-alanine transport via ABC system | ATP [cytosol] + Water [cytosol] + L-methionyl-L-alanine [extracellular space] → ADP [cytosol] + proton [cytosol] + L-methionyl-L-alanine [cytosol] + hydrogenphosphate [cytosol] | several | - | (WWE_RS13415 or WWE_RS13395) or (WWE_RS13425 or WWE_RS13385) or (WWE_RS13410 or WWE_RS13390) or WWE_RS08445 or (WWE_RS13405 or WWE_RS13400 or WWE_RS05090) | -
METDabc: D-methionine transport via ABC system | ATP [cytosol] + Water [cytosol] + D-Methionine [extracellular space] → ADP [cytosol] + proton [cytosol] + D-Methionine [cytosol] + hydrogenphosphate [cytosol] | several | - | unknown gene and (WWE_RS12640 or WWE_RS10820) and (WWE_RS10815 or WWE_RS12635) | -
METSOX1abc: L-methionine S-oxide transport via ABC system | ATP [cytosol] + Water [cytosol] + L-Methionine Sulfoxide [extracellular space] → ADP [cytosol] + proton [cytosol] + L-Methionine Sulfoxide [cytosol] + hydrogenphosphate [cytosol] | several | - | (WWE_RS10815 or WWE_RS12635) and (WWE_RS10820 or WWE_RS12640) and unknown gene | -
METSOX2abc: L-methionine R-oxide transport via ABC system | ATP [cytosol] + Water [cytosol] + L-methionine-R-sulfoxide [extracellular space] → ADP [cytosol] + proton [cytosol] + L-methionine-R-sulfoxide [cytosol] + hydrogenphosphate [cytosol] | several | - | (WWE_RS10815 or WWE_RS12635) and (WWE_RS10820 or WWE_RS12640) and unknown gene | -
METabc: L-methionine transport via ABC system | ATP [cytosol] + Water [cytosol] + L-methionine [extracellular space] → ADP [cytosol] + proton [cytosol] + L-methionine [cytosol] + hydrogenphosphate [cytosol] | several | - | 1169270.3.2685_28.peg or 1169270.3.2687_26.peg or 1169270.3.434_23.peg or 1169270.3.787_23.peg | -
METt2r: L-methionine reversible transport via proton symport | proton [extracellular space] + L-methionine [extracellular space] ⇌ proton [cytosol] + L-methionine [cytosol] | several | - | 1169270.3.2331.peg | -
MK8t: Menaquinone Secretion/ Uptake (Menaquinone 8) | Menaquinone 8 [cytosol] ⇌ Menaquinone 8 [extracellular space] | several | - | - | -
MNLpts: mannitol transport via PEP:Pyr PTS | D-Mannitol [extracellular space] + Phosphoenolpyruvate [cytosol] → D-Mannitol 1-phosphate [cytosol] + Pyruvate [cytosol] | several | - | WWE_RS06890 and unknown gene and WWE_RS06890 and WWE_RS13855 and WWE_RS06900 | -
MNabc: manganese transport via ABC system | ATP [cytosol] + Water [cytosol] + Mn2+ [extracellular space] → ADP [cytosol] + proton [cytosol] + Mn2+ [cytosol] + hydrogenphosphate [cytosol] | several | 3.6.3.35 | WWE_RS11730 and unknown gene and WWE_RS11735 and WWE_RS11740 | -
MNt2: manganese transport in via proton symport | proton [extracellular space] + Mn2+ [extracellular space] → proton [cytosol] + Mn2+ [cytosol] | several | - | WWE_RS13960 | -
MQN7te: Menaquinone 7 secretion | Menaquinone 7 [cytosol] → Menaquinone 7 [extracellular space] | several | - | - | -
NACt2r: Nicotinic acid transport by proton symport reversible | proton [cytosol] + Nicotinate [cytosol] ⇌ proton [extracellular space] + Nicotinate [extracellular space] | several | - | - | -
NAt3: sodium transport out via proton antiport | proton [extracellular space] + Sodium [cytosol] → proton [cytosol] + Sodium [extracellular space] | several | - | (WWE_RS13495 or WWE_RS11725 or WWE_RS08310) or (WWE_RS07625 and (WWE_RS08310 or WWE_RS11725 or WWE_RS13495)) | -
NCAMt2r: Nicotinamide transport by proton symport reversible | proton [cytosol] + Nicotinamide [cytosol] ⇌ proton [extracellular space] + Nicotinamide [extracellular space] | several | - | - | -
NH4tb: Transport of Ammonium ion | Ammonium [extracellular space] ⇌ Ammonium [cytosol] | several | 3.2.1.18 | - | -
NIabc: nickel transport via ABC system | ATP [cytosol] + Water [cytosol] + nickel [extracellular space] → ADP [cytosol] + proton [cytosol] + nickel [cytosol] + hydrogenphosphate [cytosol] | several | 3.6.3.24 | WWE_RS09570 | -
NO3t2: nitrate transport in via proton symport | proton [extracellular space] + Nitrate [extracellular space] → proton [cytosol] + Nitrate [cytosol] | several | - | WWE_RS08055 | -
NO3t7: nitrate transport in via nitrite antiport | Nitrite [cytosol] + Nitrate [extracellular space] → Nitrite [extracellular space] + Nitrate [cytosol] | several | - | 1169270.3.2393_15.peg | -
O2t5i: O2 transport in via diffusion | O2 [extracellular space] → O2 [cytosol] | several | - | - | -
PBt: Lead (Pb+2) ABC transporter | ATP [cytosol] + Water [cytosol] + Lead [cytosol] → ADP [cytosol] + proton [cytosol] + Lead [extracellular space] + hydrogenphosphate [cytosol] | several | - | WWE_RS08885 | -
PIMEtr: pimelate transport via diffusion, reversible | Pimelate [extracellular space] ⇌ Pimelate [cytosol] | several | - | - | -
PIabc: phosphate transport via ABC system | ATP [cytosol] + Water [cytosol] + hydrogenphosphate [extracellular space] → ADP [cytosol] + proton [cytosol] + 2 hydrogenphosphate [cytosol] | several | 3.6.3.27 | WWE_RS15725 and WWE_RS15730 and WWE_RS15715 and WWE_RS15720 | -
PIt6bi: PIt6b irreversible | proton [extracellular space] + hydrogenphosphate [extracellular space] → proton [cytosol] + hydrogenphosphate [cytosol] | several | - | WWE_RS11890 | -
PIt7ir | 3 Sodium [extracellular space] + hydrogenphosphate [extracellular space] → 3 Sodium [cytosol] + hydrogenphosphate [cytosol] | several | - | WWE_RS04440 | -
PNTOt4: Pantothenate sodium symporter | Sodium [extracellular space] + (R)-Pantothenate [extracellular space] → Sodium [cytosol] + (R)-Pantothenate [cytosol] | several | - | 1169270.3.1924_1.peg | -
PPIt2e: Diphosphate export via proton symport | proton [cytosol] + Diphosphate [cytosol] → proton [extracellular space] + Diphosphate [extracellular space] | several | - | WWE_RS11890 | -
PROPAT4te: Transport of Proline via Pat4 | L-proline [extracellular space] ⇌ L-proline [cytosol] | several | - | WWE_RS11455 | -
PROt2: L proline transport in via proton symport | proton [extracellular space] + L-proline [extracellular space] → proton [cytosol] + L-proline [cytosol] | several | - | WWE_RS11455 | -
PROt4: Na+/Proline-L Symporter | Sodium [extracellular space] + L-proline [extracellular space] → Sodium [cytosol] + L-proline [cytosol] | several | - | WWE_RS05765 | -
PTRCabc: Putrescine-ABC transport | ATP [cytosol] + Water [cytosol] + Putrescine [extracellular space] → ADP [cytosol] + proton [cytosol] + hydrogenphosphate [cytosol] + Putrescine [cytosol] | several | 3.6.3.31 | unknown gene and WWE_RS13940 and WWE_RS13930 and WWE_RS13935 and unknown genes and WWE_RS13945 | -
RIBFLVt2r: riboflavin transport in via proton symport reversible | proton [extracellular space] + Riboflavin [extracellular space] ⇌ proton [cytosol] + Riboflavin [cytosol] | several | - | WWE_RS16185 | -
SALCpts: salicin transport via PEP:Pyr PTS | Phosphoenolpyruvate [cytosol] + Salicin [extracellular space] → Pyruvate [cytosol] + Salicin 6-phosphate [cytosol] | several | - | unknown genes and WWE_RS13855 and unknown gene | -
SBTpts: D sorbitol transport via PEPPyr PTS | Phosphoenolpyruvate [cytosol] + D-glucitol [extracellular space] → Pyruvate [cytosol] + D-Sorbitol 6-phosphate [cytosol] | several | - | unknown genes and WWE_RS13855 and unknown gene | -
SERt2r: L-serine reversible transport via proton symport | proton [extracellular space] + L-serine [extracellular space] ⇌ proton [cytosol] + L-serine [cytosol] | several | - | WWE_RS17175 or WWE_RS08305 | -
SHEMEabc: Siroheme transport via ABC system | ATP [cytosol] + Water [cytosol] + Siroheme [extracellular space] → ADP [cytosol] + proton [cytosol] + hydrogenphosphate [cytosol] + Siroheme [cytosol] | several | - | - | -
SO4t2: sulfate transport in via proton symport | proton [extracellular space] + sulfate [extracellular space] ⇌ proton [cytosol] + sulfate [cytosol] | several | - | - | -
SPMDabc: spermidine transport via ABC system | ATP [cytosol] + Water [cytosol] + Spermidine [extracellular space] → ADP [cytosol] + proton [cytosol] + hydrogenphosphate [cytosol] + Spermidine [cytosol] | several | 3.6.3.31 | WWE_RS13945 and unknown genes and WWE_RS13935 and WWE_RS13930 and WWE_RS13940 and unknown gene | -
SUCCt2r: succinate transport via proton symport | proton [extracellular space] + Succinate [extracellular space] ⇌ proton [cytosol] + Succinate [cytosol] | several | - | - | -
SUCpts: sucrose transport via PEP:Pyr PTS | Phosphoenolpyruvate [cytosol] + Sucrose [extracellular space] → Pyruvate [cytosol] + Sucrose 6-phosphate [cytosol] | several | 2.7.1.69 | WWE_RS08010 and unknown gene and WWE_RS13855 and WWE_RS08010 | -
THMDt2r: Thymidine Transport in via Proton Symport Reversible | proton [extracellular space] + Thymidine [extracellular space] ⇌ proton [cytosol] + Thymidine [cytosol] | several | - | WWE_RS11195 | -
THMDt4: Thymidine Transport in via Sodium Symport | Sodium [extracellular space] + Thymidine [extracellular space] → Sodium [cytosol] + Thymidine [cytosol] | several | - | WWE_RS05455 | -
THMabc: thiamine transport via ABC system | ATP [cytosol] + Water [cytosol] + Thiamin [extracellular space] → ADP [cytosol] + proton [cytosol] + hydrogenphosphate [cytosol] + Thiamin [cytosol] | several | - | - | -
THMtrbc: Thiamine Transprot (Passive - Red Blood Cell) | Thiamin [extracellular space] ⇌ Thiamin [cytosol] | several | - | - | -
TMAOt2r: Trimethylamine N-oxide transport via proton symport, reversible | proton [extracellular space] + Trimethylamine N-oxide [extracellular space] ⇌ proton [cytosol] + Trimethylamine N-oxide [cytosol] | several | - | - | -
TMAt2r: Trimethylamine transport via proton symport, reversible | proton [extracellular space] + trimethylamine [extracellular space] ⇌ proton [cytosol] + trimethylamine [cytosol] | several | - | - | -
TREpts: trehalose transport via PEP:Pyr PTS | Phosphoenolpyruvate [cytosol] + Trehalose [extracellular space] → Pyruvate [cytosol] + alpha,alpha-Trehalose 6-phosphate [cytosol] | several | 2.7.1.69 | WWE_RS10875 and WWE_RS13855 and unknown gene and WWE_RS10875 | -
URAt2: uracil transport in via proton symport | proton [extracellular space] + uracil [extracellular space] → proton [cytosol] + uracil [cytosol] | several | - | WWE_RS14525 | -
UREAt: Urea Transport via Facilitate Diffusion | Urea [extracellular space] ⇌ Urea [cytosol] | several | - | WWE_RS07560 | -
URIt2r: Uridine Transport in via Proton Symport Reversible | proton [extracellular space] + Uridine [extracellular space] ⇌ proton [cytosol] + Uridine [cytosol] | several | - | WWE_RS11195 | -
URIt4: Uridine Transport in via Sodium Symport | Sodium [extracellular space] + Uridine [extracellular space] → Sodium [cytosol] + Uridine [cytosol] | several | - | WWE_RS05455 | -
VALt2r: L-valine reversible transport via proton symport | proton [extracellular space] + L-valine [extracellular space] ⇌ proton [cytosol] + L-valine [cytosol] | several | - | WWE_RS05420 or WWE_RS15820 or WWE_RS04840 | -
VALt4: L-Valine Transport in via Sodium Symport | Sodium [extracellular space] + L-valine [extracellular space] → Sodium [cytosol] + L-valine [cytosol] | several | - | 1169270.3.1436_27.peg | -
XANt2: xanthine transport in via proton symport | proton [extracellular space] + Xanthine [extracellular space] → proton [cytosol] + Xanthine [cytosol] | several | - | 1169270.3.385.peg | -
ZNabc: zinc transport via ABC system | ATP [cytosol] + Water [cytosol] + Zinc [extracellular space] → ADP [cytosol] + proton [cytosol] + hydrogenphosphate [cytosol] + Zinc [cytosol] | several | 3.6.3.5 | WWE_RS16535 and unknown gene and WWE_RS16530 | -
r1144: Major Facilitator (Mfs) Tcdb:2.A.18.6.3 | L-glutamate [extracellular space] + Sodium [extracellular space] → L-glutamate [cytosol] + Sodium [cytosol] | several | - | WWE_RS07845 | -
r1421: Free Diffusion | formaldehyde [extracellular space] ⇌ formaldehyde [cytosol] | several | - | - | -
r2137: Major Facilitator(MFS) TCDB:2.A.1.14.6 | Chloride [extracellular space] ⇌ Chloride [cytosol] | several | - | - | -
t7ACZP: 7-Aminoclonazepam transport, reversible, hypothetical reaction | 7-Aminoclonazepam [extracellular space] ⇌ 7-Aminoclonazepam [cytosol] | several | - | - | -
tANZP: 7-Amino Nitrozepam transport, reversible, hypothetical reaction | 7-Amino Nitrozepam [extracellular space] ⇌ 7-Amino Nitrozepam [cytosol] | several | - | - | -
tCAP: Chloramphenicol transport, reversible, hypothetical reaction | Chloramphenicol [extracellular space] ⇌ Chloramphenicol [cytosol] | several | - | - | -
tCZP: Clonazepam transport, reversible, hypothetical reaction | Clonazepam [extracellular space] ⇌ Clonazepam [cytosol] | several | - | - | -
tNCAP: Nitrosochloramphenicol transport, reversible, hypothetical reaction | Nitrosochloramphenicol [extracellular space] ⇌ Nitrosochloramphenicol [cytosol] | several | - | - | -
tNZP: Nitrazepam transport, reversible, hypothetical reaction | Nitrazepam, Benzalin, Neozepam [extracellular space] ⇌ Nitrazepam, Benzalin, Neozepam [cytosol] | several | - | - | -
ADOCBLabc: Adenosylcobalamin transport via ABC system | Adenosylcobalamin [extracellular space] + ATP [cytosol] + Water [cytosol] → Adenosylcobalamin [cytosol] + ADP [cytosol] + proton [cytosol] + hydrogenphosphate [cytosol] | several | - | 1169270.3.2180_55.peg or 1169270.3.586_55.peg | -
CBLTDe: Release of B12 by SIMPle Diffusion | Adenosylcobalamin [cytosol] → Adenosylcobalamin [extracellular space] | several | - | - | -
CBL1abc: Cob(1)alamin transport via ABC system | ATP [cytosol] + Cob(I)alamin [extracellular space] + Water [cytosol] → ADP [cytosol] + Cob(I)alamin [cytosol] + proton [cytosol] + hydrogenphosphate [cytosol] | several | 3.6.3.33 | - | -
CBl1te: Cobalamin secretion | Cob(I)alamin [cytosol] → Cob(I)alamin [extracellular space] | several | - | - | -
Cuabc: Copper transport via ABC system | ATP [cytosol] + Cu2+ [extracellular space] + Water [cytosol] → ADP [cytosol] + Cu2+ [cytosol] + proton [cytosol] + hydrogenphosphate [cytosol] | several | 3.6.3.4 | WWE_RS08885 | -
Cut1: Copper export via ATPase | ATP [cytosol] + Cu2+ [cytosol] + Water [cytosol] → ADP [cytosol] + Cu2+ [extracellular space] + proton [cytosol] + hydrogenphosphate [cytosol] | several | 3.6.3, 3.6.3.4 | WWE_RS08885 | -
HKt: H+/K+ Gastric/Non-Gastric P-ATPase And ABC ATPase | ATP [cytosol] + Water [cytosol] + potassium [extracellular space] → ADP [cytosol] + proton [extracellular space] + potassium [cytosol] + hydrogenphosphate [cytosol] | several | 3.6.3.10, 3.6.3.12 | (WWE_RS06525 or WWE_RS04305) or (WWE_RS04300 or WWE_RS06530) or (WWE_RS06520 or WWE_RS04310) | -
Kt1r: potassium transport via uniport reversible (facilitated diffusion) | potassium [extracellular space] ⇌ potassium [cytosol] | several | - | - | -
Kt3: potassium proton antiporter irreversible | proton [extracellular space] + potassium [cytosol] → proton [cytosol] + potassium [extracellular space] | several | - | WWE_RS13875 | -
NH4t4: ammonium transport out via K+ antiport | potassium [cytosol] + Ammonium [extracellular space] → potassium [extracellular space] + Ammonium [cytosol] | several | - | WWE_RS06335 | -
MG2abc: magnesium transport via ABC system | ATP [cytosol] + Water [cytosol] + magnesium [extracellular space] → ADP [cytosol] + proton [cytosol] + magnesium [cytosol] + hydrogenphosphate [cytosol] | several | 3.6.3.2 | - | -
MGt5: magnesium transport in/out via permease (no H+) | magnesium [cytosol] ⇌ magnesium [extracellular space] | several | - | WWE_RS08005 or WWE_RS07855 | -
RIBABCte: D-ribose transport out via ABC system | ATP [cytosol] + Water [cytosol] + D-ribose [cytosol] → ADP [cytosol] + proton [cytosol] + hydrogenphosphate [cytosol] + D-ribose [extracellular space] | several | - | WWE_RS05245 and unknown genes | -
RIBabc: D-ribose transport via ABC system | ATP [cytosol] + Water [cytosol] + D-ribose [extracellular space] → ADP [cytosol] + proton [cytosol] + hydrogenphosphate [cytosol] + D-ribose [cytosol] | several | 3.6.3.17 | (WWE_RS05245 and unknown genes or WWE_RS05250 | -